One subsystem of EMBL GEMs Alistipes timonensis JC136 DSM 25383, a genome-scale metabolic model of Alistipes timonensis JC136 DSM 25383: 17 reactions and 22 genes.
The model file names no subsystems; reactions are grouped by the subsystem or pathway that their identifiers have in BiGG, VMH, KEGG or MetaCyc, so a group may be only a fragment of its pathway.

1. Alcohol dehydrogenase (ethanol, NADP), EC 1.1.1.1, 1.1.1.184, 1.1.1.2
   Ethanol + NADP+ <=> Acetaldehyde + H+ + NADPH  (cytosol)
   Genes: BLU78_RS01590 [WP_010259602_1] or BLU78_RS03885 [WP_010263131_1]

2. Enolase, EC 4.2.1.11
   D-Glycerate 2-phosphate <=> H2O + Phosphoenolpyruvate  (cytosol)
   Genes: eno [WP_010264899_1]

3. Pyruvate kinase, EC 2.7.1.40
   ADP + H+ + Phosphoenolpyruvate => ATP + Pyruvate  (cytosol)
   Genes: pyk [WP_010265743_1] or fabF [WP_010265893_1]

4. Pyruvate-ferredoxin oxidoreductase, EC 1.2.7.1, 1.2.7.11
   CoA + Pyruvate + 2 Oxidized ferredoxin => Acetyl-CoA + CO2 + H+ + 2 Reduced ferredoxin  (cytosol)
   Genes: BLU78_RS12350 [WP_010265994_1]

5. Glucose 6 phosphate isomerase, EC 5.3.1.9
   Beta D glucose 6 phosphate <=> D-Fructose 6-phosphate  (cytosol)

6. Phosphofructokinase, EC 2.7.1.11
   ATP + D-Fructose 6-phosphate => ADP + D-Fructose 1,6-bisphosphate + H+  (cytosol)
   Genes: pfkA [WP_010262803_1]

7. Fructose-bisphosphate aldolase, EC 4.1.2.13
   D-Fructose 1,6-bisphosphate <=> Dihydroxyacetone phosphate + Glyceraldehyde 3-phosphate  (cytosol)
   Genes: BLU78_RS01185 [WP_010259410_1] or BLU78_RS10645 [WP_010265330_1]

8. Triose-phosphate isomerase, EC 5.3.1.1
   Dihydroxyacetone phosphate <=> Glyceraldehyde 3-phosphate  (cytosol)
   Genes: BLU78_RS05825 [WP_010261807_1] or tpiA [WP_010262498_1]

9. Glyceraldehyde-3-phosphate dehydrogenase, EC 1.2.1.59
   Glyceraldehyde 3-phosphate + NAD+ + Phosphate <=> 3-Phospho-D-glyceroyl phosphate + H+ + NADH  (cytosol)
   Genes: gap [WP_010264566_1]

10. Phosphoglycerate kinase, EC 2.7.2.3
   3-Phospho-D-glycerate + ATP <=> 3-Phospho-D-glyceroyl phosphate + ADP  (cytosol)
   Genes: BLU78_RS05825 [WP_010261807_1]

11. Phosphofructokinase (ppi-dependent, EC 2.7.1.90
   D-Fructose 6-phosphate + Diphosphate => D-Fructose 1,6-bisphosphate + H+ + Phosphate  (cytosol)
   Genes: BLU78_RS07965 [WP_010260254_1]

12. Glucose-6-phosphate isomerase, EC 5.3.1.9
   D-Glucose 6-phosphate <=> D-Fructose 6-phosphate  (cytosol)
   Genes: BLU78_RS09475 [WP_010266762_1]

13. Hexokinase (D-glucose:ATP), EC 2.7.1.2
   ATP + D-Glucose => ADP + D-Glucose 6-phosphate + H+  (cytosol)
   Genes: BLU78_RS09105 [WP_010260910_1] or BLU78_RS04815 [WP_010261297_1]

14. Phosphoglycerate mutase, EC 5.4.2.12
   D-Glycerate 2-phosphate <=> 3-Phospho-D-glycerate  (cytosol)
   Genes: gpmA [WP_010259415_1] or gpmI [WP_010260133_1] or BLU78_RS03640 [WP_010263293_1]

15. Glycogen phosphorylase
   Glycogen + Phosphate => D-Glucose 1-phosphate  (cytosol)
   Genes: glgP [WP_010261223_1] or WP_010261224.1

16. Glucose-1-phosphate adenylyltransferase, EC 2.7.7.27
   ATP + D-Glucose 1-phosphate + H+ => ADPglucose + Diphosphate  (cytosol)

17. Glycogen synthase (ADPGlc), EC 2.4.1.21
   ADPglucose => ADP + Glycogen + H+  (cytosol)
   Genes: BLU78_RS06750 [WP_010262220_1]

Subsystem: Glycolysis / Gluconeogenesis